Cardiolipin Biosynthesis CL(i-14:0/21:0/22:0/22:0) (PW254897)

Organism: Homo sapiens
Category: Metabolic

Summary:
Cardiolipin (CL) is an important component of the inner mitochondrial membrane where it constitutes about 20% of the total lipid composition. It is essential for the optimal function of numerous enzymes that are involved in mitochondrial energy metabolism (Wikipedia). Cardiolipin biosynthesis occurs mainly in the mitochondria, but there also exists an alternative synthesis route for CDP-diacylglycerol that takes place in the endoplasmic reticulum. This second route may supplement this pathway. All membrane-localized enzymes are coloured dark green in the image. First, dihydroxyacetone phosphate (or glycerone phosphate) from glycolysis is used by the cytosolic enzyme glycerol-3-phosphate dehydrogenase [NAD(+)] to synthesize sn-glycerol 3-phosphate. Second, the mitochondrial outer membrane enzyme glycerol-3-phosphate acyltransferase esterifies an acyl-group to the sn-1 position of sn-glycerol 3-phosphate to form 1-acyl-sn-glycerol 3-phosphate (lysophosphatidic acid or LPA). Third, the enzyme 1-acyl-sn-glycerol-3-phosphate acyltransferase converts LPA into phosphatidic acid (PA or 1,2-diacyl-sn-glycerol 3-phosphate) by esterifying an acyl-group to the sn-2 position of the glycerol backbone. PA is then transferred to the inner mitochondrial membrane to continue cardiolipin synthesis. Fourth, magnesium-dependent phosphatidate cytidylyltransferase catalyzes the conversion of PA into CDP-diacylglycerol. Fifth, CDP-diacylglycerol--glycerol-3-phosphate 3-phosphatidyltransferase synthesizes phosphatidylglycerophosphate (PGP). Sixth, phosphatidylglycerophosphatase and protein-tyrosine phosphatase dephosphorylates PGP to form phosphatidylglycerol (PG). Last, cardiolipin synthase catalyzes the synthesis of cardiolipin by transferring a phosphatidyl group from a second CDP-diacylglycerol to PG. It requires a divalent metal cation cofactor.

Reactions among these elements:
1. Dihydroxyacetone phosphate + NADH => Glycerol 3-phosphate + NAD; catalyst: Glycerol-3-phosphate dehydrogenase [NAD(+)], cytoplasmic (GPD1)
2. Isotetradecanoyl-CoA + Glycerol 3-phosphate => Coenzyme A + LysoPA(i-14:0/0:0); catalyst: Glycerol-3-phosphate acyltransferase (GPAM)

Proteins:
Glycerol-3-phosphate dehydrogenase [NAD(+)], cytoplasmic (GPD1, P21695); 1-Acyl-sn-glycerol-3-phosphate acyltransferase epsilon (AGPAT5, Q9NUQ2); Phosphatidate cytidylyltransferase 2 (CDS2, O95674); CDP-diacylglycerol--glycerol-3-phosphate 3-phosphatidyltransferase, mitochondrial (PGS1, Q32NB8); Phosphatidylglycerophosphatase and protein-tyrosine phosphatase 1 (PTPMT1, Q8WUK0); Cardiolipin synthase (CRLS1, Q9UJA2); Glycerol-3-phosphate acyltransferase

Genes in the diagram:
GPAM

Metabolites:
CDP-DG(22:0/22:0); Coenzyme A; Cytidine monophosphate; Cytidine triphosphate; Dihydroxyacetone phosphate; Glycerol 3-phosphate; Heneicosanoyl-CoA; Hydrogen Ion; Isotetradecanoyl-CoA; LysoPA(i-14:0/0:0); NAD; NADH; PG(16:0/16:0); Phosphate; Pyrophosphate; Water

References:
PMID 16678169, PMID 21173190, PMID 22409430, PMID 18238778